Organism: Rattus norvegicus
Category: Metabolite Pathway / Metabolic
Propagated by homology from SMP0016313

Description
A triglyceride (TG, triacylglycerol, TAG, or triacylglyceride) is an ester derived from glycerol and three fatty acids. Triglycerides are the main constituents of body fat in humans and other animals, as well as vegetable fat. They are also present in the blood to enable the bidirectional transference of adipose fat and blood glucose from the liver, and are a major component of human skin oils (Wikipedia). De novo biosynthesis of triglycerides is also known as the phosphatidic acid pathway, and it is mainly associated with the liver and adipose tissue. All membrane-localized enzymes are coloured dark green in the image. First, dihydroxyacetone phosphate (or glycerone phosphate) from glycolysis is used by the cytosolic enzyme glycerol-3-phosphate dehydrogenase [NAD(+)] to synthesize sn-glycerol 3-phosphate. Second, the mitochondrial outer membrane enzyme glycerol-3-phosphate acyltransferase esterifies an acyl-group to the sn-1 position of sn-glycerol 3-phosphate to form 1-acyl-sn-glycerol 3-phosphate (lysophosphatidic acid or LPA). The next three steps are localized to the endoplasmic reticulum membrane. The enzyme 1-acyl-sn-glycerol-3-phosphate acyltransferase converts LPA into phosphatidic acid (1,2-diacyl-sn-glycerol 3-phosphate) by esterifying an acyl-group to the sn-2 position of the glycerol backbone. Next, magnesium-dependent phosphatidate phosphatase catalyzes the conversion of phosphatidic acid into diacylglycerol. Last, the enzyme diacylglycerol O-acyltransferase synthesizes triacylglycerol from diacylglycerol and a fatty acyl-CoA.

Reactions and transport
1. NADH + Dihydroxyacetone phosphate + Hydrogen Ion => NAD + Glycerol 3-phosphate; enzyme: Glycerol-3-phosphate dehydrogenase [NAD(+)], cytoplasmic (Gpd1l)
2. Tetradecanoyl-CoA + Glycerol 3-phosphate => Coenzyme A + LPA(14:0/0:0); enzyme: Glycerol-3-phosphate acyltransferase 2, mitochondrial (Gpat2)
3. Transport: LPA(14:0/0:0) [Mitochondrial Outer Membrane] => LPA(14:0/0:0) [Endoplasmic Reticulum Membrane]
4. Eicosanoyl-CoA + LPA(14:0/0:0) => Coenzyme A + PA(14:0/20:0); enzyme: 1-acylglycerol-3-phosphate O-acyltransferase 1
5. PA(14:0/20:0) + Water => DG(14:0/20:0/0:0) + Phosphate; enzyme: Lipin 2
6. Gondoyl-CoA + DG(14:0/20:0/0:0) => Coenzyme A + TG(14:0/20:0/20:1(11Z)); enzyme: Diacylglycerol O-acyltransferase (Dgat1)

Linked pathways
Glycolysis via Dihydroxyacetone phosphate

Proteins
Glycerol-3-phosphate dehydrogenase [NAD(+)] (Gpd1l, D3ZAP9); Glycerol-3-phosphate acyltransferase 2, mitochondrial (Gpat2, D3ZI76); 1-acylglycerol-3-phosphate O-acyltransferase 1; Lipin 2; Diacylglycerol O-acyltransferase 1 (Dgat1, Q9ERM3)

Metabolites
Coenzyme A; DG(14:0/20:0/0:0); Dihydroxyacetone phosphate; Eicosanoyl-CoA; Glycerol 3-phosphate; Gondoyl-CoA; Hydrogen Ion; LPA(14:0/0:0); NAD; NADH; PA(14:0/20:0); Phosphate; TG(14:0/20:0/20:1(11Z)); Tetradecanoyl-CoA; Water

References
PMID 15057822, PMID 22673903

Pathway: De Novo Triacylglycerol Biosynthesis TG(14:0/20:0/20:1(11Z)) (SMP0088198, PW089217)